One subsystem of SRR9206208.asm1 (Gibbons-Lab/2021_microbiome_course_data), a genome-scale metabolic model of an organism or community that the file does not name: 33 reactions and 21 genes.
The model file names no subsystems; reactions are grouped by the subsystem or pathway that their identifiers have in BiGG, VMH, KEGG or MetaCyc, so a group may be only a fragment of its pathway.

1. 4-aminobutyrate transaminase, EC 2.6.1.19
   4-Aminobutanoate + 2-Oxoglutarate -> L-Glutamate + Succinic semialdehyde  (cytosol)
   Genes: k141_102_67

2. N-acetylglutamate synthase, EC 2.3.1.1
   Acetyl-CoA + L-Glutamate -> N-Acetyl-L-glutamate + CoA + H+  (cytosol)
   Genes: k141_60_43

3. Acetylglutamate kinase, EC 2.7.2.8
   N-Acetyl-L-glutamate + ATP -> N-Acetyl-L-glutamyl 5-phosphate + ADP  (cytosol)
   Genes: k141_20_143

4. N-acetyl-g-glutamyl-phosphate reductase, EC 1.2.1.38
   N-Acetyl-L-glutamate 5-semialdehyde + NADP+ + Phosphate <-> N-Acetyl-L-glutamyl 5-phosphate + H+ + NADPH  (cytosol)
   Genes: k141_102_66

5. Acetylornithine transaminase, EC 2.6.1.11
   N2-Acetyl-L-ornithine + 2-Oxoglutarate <-> N-Acetyl-L-glutamate 5-semialdehyde + L-Glutamate  (cytosol)
   Genes: k141_102_67

6. N-acetylornithine deacetylase
   N-Acetyl-L-glutamate 5-semialdehyde + H2O -> Acetate + L-Glutamate 5-semialdehyde  (cytosol)
   Genes: k141_3_31

7. L-glutamate 5-semialdehyde dehydratase (spontaneous)
   L-Glutamate 5-semialdehyde -> 1-Pyrroline-5-carboxylate + H2O + H+  (cytosol)
   Genes: none (spontaneous)

8. Pyrroline-5-carboxylate reductase, EC 1.5.1.2
   1-Pyrroline-5-carboxylate + 2 H+ + NADPH -> NADP+ + L-Proline  (cytosol)
   Genes: k141_102_68 or k141_89_85

9. Pyrroline-5-carboxylate reductase(nadh), EC 1.5.1.2, 1.5.99.8
   1-Pyrroline-5-carboxylate + 2 H+ + NADH -> NAD+ + L-Proline  (cytosol)
   Genes: k141_102_68 or k141_89_85

10. Ornithine transaminase, EC 2.6.1.13
   2-Oxoglutarate + Ornithine <-> L-Glutamate 5-semialdehyde + L-Glutamate  (cytosol)
   Genes: k141_102_67

11. Glutamate 5-kinase, EC 2.7.2.11
   ATP + L-Glutamate -> ADP + L-Glutamate 5-phosphate  (cytosol)
   Genes: k141_102_109 or k141_102_110

12. Glutamate-5-semialdehyde dehydrogenase, EC 1.2.1.41
   L-Glutamate 5-phosphate + H+ + NADPH -> L-Glutamate 5-semialdehyde + NADP+ + Phosphate  (cytosol)
   Genes: k141_102_110

13. Glutamate 5 semialdehyde dehydrogenase, EC 1.2.1.41
   L-Glutamate 5-phosphate + H+ + NADH -> L-Glutamate 5-semialdehyde + NAD+ + Phosphate  (cytosol)
   Genes: k141_102_110

14. Acetylornithine deacetylase, EC 3.5.1.14, 3.5.1.16
   N2-Acetyl-L-ornithine + H2O -> Acetate + Ornithine  (cytosol)
   Genes: k141_3_31

15. Ornithine carbamoyltransferase, EC 2.1.3.3
   Carbamoyl phosphate + Ornithine <-> L-Citrulline + H+ + Phosphate  (cytosol)
   Genes: k141_102_111

16. Argininosuccinate synthase, EC 6.3.4.5
   L-Aspartate + ATP + L-Citrulline -> AMP + N(omega)-(L-Arginino)succinate + H+ + Diphosphate  (cytosol)
   Genes: k141_102_65 or k141_102_95

17. Argininosuccinate lyase, EC 4.3.2.1
   N(omega)-(L-Arginino)succinate <-> L-Arginine + Fumarate  (cytosol)
   Genes: k141_102_95

18. Arginine decarboxylase, EC 4.1.1.19
   L-Arginine + H+ -> Agmatine + CO2  (cytosol)
   Genes: k141_12_10 or k141_20_142

19. L Arginine pyruvate transaminase, EC 2.6.1.84
   L-Arginine + Pyruvate <-> 2-Oxoarginine + L-Alanine  (cytosol)
   Genes: k141_58_7

20. Ornithine Decarboxylase, EC 4.1.1.17
   H+ + Ornithine -> CO2 + Putrescine  (cytosol)
   Genes: k141_12_10

21. Putrescine Transaminase, EC 2.6.1.29, 2.6.1.82
   2-Oxoglutarate + Putrescine -> 4-Aminobutanal + L-Glutamate  (cytosol)
   Genes: k141_102_67

22. Aminopeptidase (pro-gly)
   H2O + L-Prolinylglycine -> Glycine + L-Proline  (cytosol)
   Genes: k141_48_208 or k141_90_26

23. Arginine decarboxylase, EC 4.1.1.19
   L-Arginine + H+ -> Agmatine + CO2  (periplasm)
   Genes: k141_20_142

24. Carbamoyl-phosphate synthase (glutamine-hydrolysing), EC 6.3.5.5
   2 ATP + L-Glutamine + H2O + Bicarbonate -> 2 ADP + Carbamoyl phosphate + L-Glutamate + 2 H+ + Phosphate  (cytosol)
   Genes: k141_36_353 or k141_36_354 or (k141_36_353 and k141_36_354) or (k141_36_353 and k141_48_370)

25. L hydroxyproline reductase  NAD, EC 1.5.1.12, 1.5.1.2
   L 1 Pyrroline 3 hydroxy 5 carboxylate + 2 H+ + NADH -> Trans 4 Hydroxy L proline + NAD+  (cytosol)
   Genes: k141_89_85

26. L hydroxyproline reductase  NADP, EC 1.5.1.12, 1.5.1.2
   L 1 Pyrroline 3 hydroxy 5 carboxylate + 2 H+ + NADPH <-> Trans 4 Hydroxy L proline + NADP+  (cytosol)
   Genes: k141_89_85

27. 5-methylthioribose kinase, EC 2.7.1.100
   5-Methylthio-D-ribose + ATP -> 5-Methylthio-5-deoxy-D-ribose 1-phosphate + ADP + H+  (cytosol)

28. 5-methylthioribose-1-phosphate isomerase, EC 5.3.1.23
   5-Methylthio-5-deoxy-D-ribose 1-phosphate <-> 5-Methylthio-5-deoxy-D-ribulose 1-phosphate  (cytosol)

29. 5-Methylthio-5-deoxy-D-ribulose 1-phosphate dehydratase, EC 4.2.1.109
   5-Methylthio-5-deoxy-D-ribulose 1-phosphate -> 2,3-diketo-5-methylthio-1-phosphopentane + H2O  (cytosol)

30. L-1-pyrroline-3-hydroxy-5-carboxylate dehydrogenase, EC 1.2.1.88, 1.5.1.12
   L 1 Pyrroline 3 hydroxy 5 carboxylate + 2 H2O + NAD+ -> L erythro 4 Hydroxyglutamate + H+ + NADH  (cytosol)

31. L erythro 4 Hydroxyglutamate2 oxoglutarate aminotransferase, EC 2.6.1.23
   2-Oxoglutarate + L erythro 4 Hydroxyglutamate -> 4 Hydroxy 2 oxoglutarate + L-Glutamate  (cytosol)
   Genes: k141_58_7 or k141_88_10

32. PY5CCR
   L 1 Pyrroline 3 hydroxy 5 carboxylate + NADH + 2 H+ -> Trans 4 Hydroxy L proline + NAD+  (cytosol)
   Genes: k141_89_85

33. PY5CCR2
   L 1 Pyrroline 3 hydroxy 5 carboxylate + NADPH + 2 H+ -> Trans 4 Hydroxy L proline + NADP+  (cytosol)
   Genes: k141_89_85

Genes: k141_102_67, k141_20_143, k141_60_43, k141_3_31, k141_102_66, k141_48_208, k141_90_26, k141_12_10, k141_20_142, k141_102_95, k141_102_65, k141_58_7, k141_36_353, k141_36_354, k141_48_370, k141_88_10, k141_102_110, k141_102_109, k141_89_85, k141_102_111, k141_102_68

Subsystem: Arginine and proline metabolism